239935.0 (lanl/friendlyNets): Riboflavin metabolism
Organism: Akkermansia muciniphila
11 reactions and 5 genes.
The model file names no subsystems; reactions are grouped by the subsystem or pathway that their identifiers have in BiGG, VMH, KEGG or MetaCyc, so a group may be only a fragment of its pathway.

reaction | equation | compartment | EC | gene rule | PMID
D-ribulose 5-phosphate formate-lyase (L-3,4-dihydroxybutan-2-one 4-phosphate-forming) | D-Ribulose5-phosphate => Formate + 3-4-dihydroxy-2-butanone4-phosphate + H+ | cytosol | 4.1.99.12 | WP_215452574.1 | -
5-amino-6-(D-ribitylamino)uracil butanedionetransferase | 4--1-D-Ribitylamino-5-aminouracil + 3-4-dihydroxy-2-butanone4-phosphate => 6-7-Dimethyl-8--1-D-ribityllumazine + 2 H2O + Phosphate + H+ | cytosol | 2.5.1.78 | WP_215841129.1 | -
6,7-Dimethyl-8-(1-D-ribityl)lumazine:6,7-dimethyl-8-(1-D-ribityl)lumazine 2,3-butanediyltransferase | H+ + 2 6-7-Dimethyl-8--1-D-ribityllumazine => Riboflavin + 4--1-D-Ribitylamino-5-aminouracil | cytosol | 2.5.1.9 | WP_102748135.1 | -
ATP:riboflavin 5'-phosphotransferase | Riboflavin + ATP => FMN + ADP + H+ | cytosol | 2.7.1.26 | WP_215841193.1 | -
ATP:FMN adenylyltransferase | ATP + FMN => PPi + FAD | cytosol | 2.7.7.2 | WP_215841193.1 | -
GTP 7,8-8,9-dihydrolase (diphosphate-forming) | 3 H2O + GTP => 2,5-Diamino-6-(5'-phosphoribosylamino)-4-pyrimidineone + PPi + Formate + 3 H+ | cytosol | 3.5.4.25 | WP_215452574.1 | -
2,5-Diamino-6-hydroxy-4-(5-phosphoribosylamino)-pyrimidine 2-aminohydrolase | H2O + H+ + 2,5-Diamino-6-(5'-phosphoribosylamino)-4-pyrimidineone => 5-Amino-6--5-phosphoribosylaminouracil + NH3 | cytosol | 3.5.4.26 | WP_268751173.1 | -
5-amino-6-(5-phosphoribitylamino)uracil:NADP+ 1'-oxidoreductase | 5-Amino-6--5-phosphoribitylaminouracil + NADP <=> NADPH + H+ + 5-Amino-6--5-phosphoribosylaminouracil | cytosol | 1.1.1.193 | WP_268751173.1 | -
2,5-diamino-6-(5-phospho-D-ribitylamino)pyrimidin-4(3H)-one:NAD+ 1'-oxidoreductase | NADH + H+ + 2,5-Diamino-6-(5'-phosphoribosylamino)-4-pyrimidineone => NAD + 2,5-diamino-6-ribitylamino-4(3H)-pyrimidinone 5'-phosphate | cytosol | 1.1.1.302 | - | -
2,5-diamino-6-ribitylamino-4(3H)-pyrimidinone 5'-phosphate deaminase | 2,5-diamino-6-ribitylamino-4(3H)-pyrimidinone 5'-phosphate + H2O + H+ => NH3 + 5-Amino-6--5-phosphoribitylaminouracil | cytosol | 3.5.4.- | WP_268751173.1 | -
pyrimidine phosphatase | H2O + 5-Amino-6--5-phosphoribitylaminouracil => Phosphate + 4--1-D-Ribitylamino-5-aminouracil | cytosol | 3.1.3.-, 3.1.3.104 | - | -

Genes: WP_215452574.1, WP_215841193.1, WP_215841129.1, WP_102748135.1, WP_268751173.1